Stickland Reaction in an organism or community that the file does not name
Subsystem of SRR9219862.asm1 (Gibbons-Lab/2021_microbiome_course_data), a genome-scale metabolic model of an organism or community that the file does not name. It holds 3 reactions and 2 genes.
The model file names no subsystems; reactions are grouped by the subsystem or pathway that their identifiers have in BiGG, VMH, KEGG or MetaCyc, so a group may be only a fragment of its pathway.

reaction | equation | compartment | EC | gene rule | PMID
Branched-chain-amino-acid transaminase | (S)-3-Methyl-2-oxopentanoate + L-Glutamate ⇌ 2-Oxoglutarate + L-Isoleucine | cytosol | - | k141_89_6 | -
D-alanine transaminase | 2-Oxoglutarate + D-Alanine ⇌ D-Glutamate + Pyruvate | cytosol | 2.6.1.21 | k141_89_6 or k141_902_145 | -
OIVD2E | (S)-3-Methyl-2-oxopentanoate + CoA + 4 H+ + NAD+ → CO2 + 2-methylbutanoyl-CoA + NADH | cytosol | - | - | -